Pinene, camphor and geraniol degradation - Actinobacillus pleuropneumoniae JL03 (serotype 3)
KEGG pathway apj00907
Organism: Actinobacillus pleuropneumoniae JL03 (serotype 3) (Prokaryotes > Bacteria > other Gammaproteobacteria > Actinobacillus)
Projected from a reference pathway through KEGG orthologs, so not all of it need apply to this organism.
Class: Metabolism > Metabolism of terpenoids and polyketides

Reactions
  7-Methyl-3-oxo-6-octenoyl-CoA => 5-Methylhex-4-enoyl-CoA. 7-Methyl-3-oxo-6-octenoyl-CoA + CoA <=> 5-Methylhex-4-enoyl-CoA + Acetyl-CoA (R08091, EC 2.3.1.16). Catalysed by acetyl-CoA acyltransferase: fadI (APJL_0899).
  (2E)-5-Methylhexa-2,4-dienoyl-CoA => 3-Hydroxy-5-methylhex-4-enoyl-CoA. (2E)-5-Methylhexa-2,4-dienoyl-CoA + H2O <=> 3-Hydroxy-5-methylhex-4-enoyl-CoA (R08093, EC 4.2.1.17). Catalysed by 3-hydroxyacyl-CoA dehydrogenase / enoyl-CoA hydratase / 3-hydroxybutyryl-CoA epimerase: fadJ (APJL_0900).
  3-Hydroxy-5-methylhex-4-enoyl-CoA => 5-Methyl-3-oxo-4-hexenoyl-CoA. 3-Hydroxy-5-methylhex-4-enoyl-CoA + NAD+ <=> 5-Methyl-3-oxo-4-hexenoyl-CoA + NADH + H+ (R08094, EC 1.1.1.35). Catalysed by 3-hydroxyacyl-CoA dehydrogenase / enoyl-CoA hydratase / 3-hydroxybutyryl-CoA epimerase: fadJ.
  5-Methyl-3-oxo-4-hexenoyl-CoA => 3-Methylcrotonyl-CoA. 5-Methyl-3-oxo-4-hexenoyl-CoA + CoA <=> 3-Methylcrotonyl-CoA + Acetyl-CoA (R08095, EC 2.3.1.16). Catalysed by acetyl-CoA acyltransferase: fadI.
  cis-2-Methyl-5-isopropylhexa-2,5-dienoyl-CoA => 3-Hydroxy-2,6-dimethyl-5-methylene-heptanoyl-CoA. cis-2-Methyl-5-isopropylhexa-2,5-dienoyl-CoA + H2O <=> 3-Hydroxy-2,6-dimethyl-5-methylene-heptanoyl-CoA (R06411, EC 4.2.1.17). Catalysed by 3-hydroxyacyl-CoA dehydrogenase / enoyl-CoA hydratase / 3-hydroxybutyryl-CoA epimerase: fadJ.
  trans-2-Methyl-5-isopropylhexa-2,5-dienoyl-CoA => 3-Hydroxy-2,6-dimethyl-5-methylene-heptanoyl-CoA. trans-2-Methyl-5-isopropylhexa-2,5-dienoyl-CoA + H2O <=> 3-Hydroxy-2,6-dimethyl-5-methylene-heptanoyl-CoA (R06412, EC 4.2.1.17). Catalysed by 3-hydroxyacyl-CoA dehydrogenase / enoyl-CoA hydratase / 3-hydroxybutyryl-CoA epimerase: fadJ.
